Pathway: Biosynthesis of secondary metabolites - Paramagnetospirillum magneticum (part 2 of 2)
KEGG pathway mag01110
Organism: Paramagnetospirillum magneticum (Prokaryotes > Bacteria > Alphaproteobacteria > Paramagnetospirillum)
Projected from a reference pathway through KEGG orthologs, so not all of it need apply to this organism.

[Further reactions]
Indoleglycerol phosphate <=> Indole. Indoleglycerol phosphate <=> Indole + D-Glyceraldehyde 3-phosphate (R02340, EC 4.2.1.20). Catalysed by tryptophan synthase alpha chain: amb4011; tryptophan synthase beta chain: amb4010; tryptophan synthase beta chain: amb1787.
L-Methionine <=> S-Adenosyl-L-methionine. Orthophosphate + Diphosphate + S-Adenosyl-L-methionine <=> ATP + L-Methionine + H2O (R00177, EC 2.5.1.6). Catalysed by S-adenosylmethionine synthetase: amb4469.
L-Tryptophan <=> Tryptamine. L-Tryptophan <=> Tryptamine + CO2 (R00685, EC 4.1.1.105, 4.1.1.28). Catalysed by aromatic-L-amino-acid/L-tryptophan decarboxylase: amb2852.
Prephenate <=> Phenylpyruvate. Prephenate <=> Phenylpyruvate + H2O + CO2 (R01373, EC 4.2.1.51). Catalysed by prephenate dehydratase: amb4167; chorismate mutase / prephenate dehydratase: amb3973.
Phenylpyruvate <=> L-Phenylalanine. L-Phenylalanine + 2-Oxoglutarate <=> Phenylpyruvate + L-Glutamate (R00694, EC 2.6.1.1, 2.6.1.9). Catalysed by aspartate aminotransferase: amb0555; histidinol-phosphate aminotransferase: amb0130, amb3974.
Siroheme <=> 12,18-Didecarboxysiroheme. Siroheme <=> 12,18-Didecarboxysiroheme + 2 CO2 (R12000, EC 4.1.1.111). Catalysed by siroheme decarboxylase: amb1403, amb1404, amb1405, amb1407.
L-Arogenate <=> L-Phenylalanine. L-Arogenate <=> L-Phenylalanine + H2O + CO2 (R00691, EC 4.2.1.51). Catalysed by prephenate dehydratase: amb4167; chorismate mutase / prephenate dehydratase: amb3973.
L-Glutamate + L-Cysteine => gamma-L-Glutamyl-L-cysteine. ATP + L-Glutamate + L-Cysteine <=> ADP + Orthophosphate + gamma-L-Glutamyl-L-cysteine (R00894, EC 6.3.2.2). Catalysed by glutamate---cysteine ligase: amb4023.
trans,trans-Farnesyl diphosphate <=> di-trans,poly-cis-Undecaprenyl diphosphate. trans,trans-Farnesyl diphosphate + 8 Isopentenyl diphosphate <=> di-trans,poly-cis-Undecaprenyl diphosphate + 8 Diphosphate (R06447, EC 2.5.1.31). Catalysed by undecaprenyl diphosphate synthase: amb2494.
trans,trans-Farnesyl diphosphate <=> all-trans-Octaprenyl diphosphate. trans,trans-Farnesyl diphosphate + 5 Isopentenyl diphosphate <=> all-trans-Octaprenyl diphosphate + 5 Diphosphate (R09248, EC 2.5.1.90). Catalysed by octaprenyl-diphosphate synthase: amb2162.
Acyl-carrier protein + Malonyl-CoA <=> Malonyl-[acyl-carrier protein]. Malonyl-CoA + Acyl-carrier protein <=> CoA + Malonyl-[acyl-carrier protein] (R01626, EC 2.3.1.39). Catalysed by [acyl-carrier-protein] S-malonyltransferase: amb2105.
Acetyl-CoA <=> Malonyl-CoA. ATP + Acetyl-CoA + HCO3- <=> ADP + Orthophosphate + Malonyl-CoA (R00742, EC 6.4.1.2). Catalysed by acetyl-CoA carboxylase, biotin carboxylase subunit: amb2708; acetyl-CoA carboxylase carboxyl transferase subunit alpha: mpsA (amb4204); acetyl-CoA carboxylase carboxyl transferase subunit beta: amb4012; acetyl-CoA carboxylase biotin carboxyl carrier protein: amb2707.
Acetaldehyde <=> Acetate. Acetaldehyde + NAD+ + H2O <=> Acetate + NADH + H+ (R00710, EC 1.2.1.3). Catalysed by aldehyde dehydrogenase (NAD+): amb2593, amb3595.
Acetate <=> Acetyl-CoA. ATP + Acetate + CoA <=> AMP + Diphosphate + Acetyl-CoA (R00235, EC 6.2.1.1). Catalysed by acetyl-CoA synthetase: amb1422, amb3815, amb4177.
cis-beta-D-Glucosyl-2-hydroxycinnamate <=> cis-2-Hydroxycinnamate. cis-beta-D-Glucosyl-2-hydroxycinnamate + H2O <=> cis-2-Hydroxycinnamate + D-Glucose (R04998, EC 3.2.1.21). Catalysed by beta-glucosidase: amb0219, amb2230.
Malonyl-CoA <=> Dodecanoyl-[acyl-carrier protein]. Malonyl-CoA + Acetyl-CoA <=> Dodecanoyl-[acyl-carrier protein] (R11671). Catalysed by 3-oxoacyl-[acyl-carrier protein] reductase: amb2106, amb2150, amb2842; enoyl-[acyl-carrier protein] reductase I: amb1591, amb4226; [acyl-carrier-protein] S-malonyltransferase: amb2105.
4-Hydroxybenzoyl-CoA <=> 4-Hydroxybenzoate. 4-Hydroxybenzoyl-CoA + H2O <=> 4-Hydroxybenzoate + CoA (R01301, EC 3.1.2.23). Catalysed by 4-hydroxybenzoyl-CoA thioesterase: amb0177.
L-Aspartate <=> Oxaloacetate. L-Aspartate + 2-Oxoglutarate <=> Oxaloacetate + L-Glutamate (R00355, EC 2.6.1.1). Catalysed by aspartate aminotransferase: amb0555.
Pyruvate <=> Phosphoenolpyruvate. ATP + Pyruvate <=> ADP + Phosphoenolpyruvate (R00200, EC 2.7.1.40). Catalysed by pyruvate kinase: amb1555, amb3174.
Pyruvate <=> Acetyl-CoA. Pyruvate + CoA + NAD+ <=> Acetyl-CoA + CO2 + NADH + H+ (R00209, EC 1.2.1.104). Catalysed by pyruvate dehydrogenase E1 component subunit alpha: amb2316; pyruvate dehydrogenase E1 component subunit beta: amb2317; dihydrolipoyl dehydrogenase: amb2321, amb3963; pyruvate dehydrogenase E2 component (dihydrolipoyllysine-residue acetyltransferase): amb2318.
Pyruvate <=> Acetyl-CoA. 2 Reduced ferredoxin + Acetyl-CoA + CO2 + 2 H+ <=> 2 Oxidized ferredoxin + Pyruvate + CoA (R01196, EC 1.2.7.1, 1.2.7.11). Catalysed by 2-oxoglutarate/2-oxoacid ferredoxin oxidoreductase subunit alpha: amb2145; 2-oxoglutarate/2-oxoacid ferredoxin oxidoreductase subunit beta: amb2146; pyruvate-ferredoxin/flavodoxin oxidoreductase: amb1990.
Oxaloacetate <=> Phosphoenolpyruvate. GTP + Oxaloacetate <=> GDP + Phosphoenolpyruvate + CO2 (R00431, EC 4.1.1.32). Catalysed by phosphoenolpyruvate carboxykinase (GTP): amb0785.
Oxaloacetate <=> Phosphoenolpyruvate. ITP + Oxaloacetate <=> IDP + Phosphoenolpyruvate + CO2 (R00726, EC 4.1.1.32). Catalysed by phosphoenolpyruvate carboxykinase (GTP): amb0785.
4-Coumarate <=> 4-Hydroxystyrene. 4-Coumarate <=> 4-Hydroxystyrene + CO2 (R02952, EC 4.1.1.102). Catalysed by flavin prenyltransferase: amb2302.
3,4-Dihydroxy-L-phenylalanine <=> Dopamine. 3,4-Dihydroxy-L-phenylalanine <=> Dopamine + CO2 (R02080, EC 4.1.1.28). Catalysed by aromatic-L-amino-acid/L-tryptophan decarboxylase: amb2852.
L-Tyrosine <=> 3-(4-Hydroxyphenyl)pyruvate. L-Tyrosine + 2-Oxoglutarate <=> 3-(4-Hydroxyphenyl)pyruvate + L-Glutamate (R00734, EC 2.6.1.1, 2.6.1.9). Catalysed by aspartate aminotransferase: amb0555; histidinol-phosphate aminotransferase: amb0130, amb3974.
L-Tyrosine <=> Tyramine. L-Tyrosine <=> Tyramine + CO2 (R00736, EC 4.1.1.28). Catalysed by aromatic-L-amino-acid/L-tryptophan decarboxylase: amb2852.
Dimethylallyl diphosphate <=> tRNA containing 6-isopentenyladenosine. Dimethylallyl diphosphate + tRNA adenine <=> Diphosphate + tRNA containing 6-isopentenyladenosine (R01122, EC 2.5.1.75). Catalysed by tRNA dimethylallyltransferase: amb3506.
Dimethylallyl diphosphate <=> 1-Hydroxy-2-methyl-2-butenyl 4-diphosphate. Dimethylallyl diphosphate + 2 Oxidized ferredoxin + H2O <=> 1-Hydroxy-2-methyl-2-butenyl 4-diphosphate + 2 Reduced ferredoxin + 2 H+ (R08210, EC 1.17.7.4). Catalysed by 4-hydroxy-3-methylbut-2-en-1-yl diphosphate reductase: amb0764.
Menaquinone <=> Menaquinol. Menaquinone + H+ + NADH <=> Menaquinol + NAD+ (R02964, EC 1.6.5.2). Catalysed by NAD(P)H dehydrogenase (quinone): amb4017.
Phylloquinol <=> Phylloquinone. Phylloquinone + NADH + H+ <=> Phylloquinol + NAD+ (R03816, EC 1.6.5.2). Catalysed by NAD(P)H dehydrogenase (quinone): amb4017.
2-Oxoglutarate <=> Succinyl-CoA. 2 Reduced ferredoxin + Succinyl-CoA + CO2 + 2 H+ <=> 2 Oxidized ferredoxin + 2-Oxoglutarate + CoA (R01197, EC 1.2.7.11, 1.2.7.3). Catalysed by 2-oxoglutarate/2-oxoacid ferredoxin oxidoreductase subunit alpha: amb2145; 2-oxoglutarate/2-oxoacid ferredoxin oxidoreductase subunit beta: amb2146.
2-Oxoglutarate <=> Succinyl-CoA. 2-Oxoglutarate + CoA + NAD+ <=> Succinyl-CoA + CO2 + NADH + H+ (R08549, EC 1.2.1.105). Catalysed by 2-oxoglutarate dehydrogenase E1 component: amb3961; dihydrolipoyl dehydrogenase: amb2321, amb3963; 2-oxoglutarate dehydrogenase E2 component (dihydrolipoamide succinyltransferase): amb3962.
L-Glutamate <=> 2-Oxoglutarate. 2 L-Glutamate + NADP+ <=> L-Glutamine + 2-Oxoglutarate + NADPH + H+ (R00114, EC 1.4.1.13). Catalysed by glutamate synthase (NADPH) large chain: amb0521, amb2331; glutamate synthase (NADPH) small chain: amb0522, amb2332.
L-Glutamate <=> L-Glutamyl 5-phosphate. ATP + L-Glutamate <=> ADP + L-Glutamyl 5-phosphate (R00239, EC 2.7.2.11). Catalysed by glutamate 5-kinase: amb4080.
L-Glutamate <=> N-Acetyl-L-glutamate. Acetyl-CoA + L-Glutamate <=> CoA + N-Acetyl-L-glutamate (R00259, EC 2.3.1.1). Catalysed by glutamate N-acetyltransferase / amino-acid N-acetyltransferase: amb0510.
N-Acetyl-L-glutamate <=> N-Acetyl-L-glutamate 5-phosphate. ATP + N-Acetyl-L-glutamate <=> ADP + N-Acetyl-L-glutamate 5-phosphate (R02649, EC 2.7.2.8). Catalysed by acetylglutamate kinase: amb4358.
Uroporphyrinogen I <=> Coproporphyrinogen I. Uroporphyrinogen I <=> Coproporphyrinogen I + 4 CO2 (R04972, EC 4.1.1.37). Catalysed by uroporphyrinogen decarboxylase: amb4550.
Heme <=> Heme O. Heme + H2O + trans,trans-Farnesyl diphosphate <=> Heme O + Diphosphate (R07411, EC 2.5.1.141). Catalysed by heme o synthase: amb0740, amb2223.
Heme O <=> Heme A. Heme O + H2O + 2 Acceptor <=> Heme A + 2 Reduced acceptor (R07412, EC 1.17.99.9). Catalysed by heme a synthase: amb2219.
Heme <=> Biliverdin-IX-delta. Heme + 3 Reduced acceptor + 3 Oxygen <=> Biliverdin-IX-delta + CO + Fe2+ + 3 Acceptor + 3 H2O (R11816, EC 1.14.99.58). Catalysed by heme oxygenase (biliverdin-IX-beta and delta-forming): amb0783.
3-Phospho-D-glycerate <=> 3-Phospho-D-glyceroyl phosphate. ATP + 3-Phospho-D-glycerate <=> ADP + 3-Phospho-D-glyceroyl phosphate (R01512, EC 2.7.2.3). Catalysed by phosphoglycerate kinase: amb0513.
3-Phospho-D-glycerate <=> 3-Phosphonooxypyruvate. 3-Phospho-D-glycerate + NAD+ <=> 3-Phosphonooxypyruvate + NADH + H+ (R01513, EC 1.1.1.95). Catalysed by D-3-phosphoglycerate dehydrogenase / 2-oxoglutarate reductase: amb3193.
L-Serine <=> O-Phospho-L-serine. O-Phospho-L-serine + H2O <=> L-Serine + Orthophosphate (R00582, EC 3.1.3.3). Catalysed by phosphoserine phosphatase: amb3479.
O-Phospho-L-serine <=> 3-Phosphonooxypyruvate. O-Phospho-L-serine + 2-Oxoglutarate <=> 3-Phosphonooxypyruvate + L-Glutamate (R04173, EC 2.6.1.52). Catalysed by phosphoserine aminotransferase: amb3194.
L-Serine <=> L-Cysteine. L-Serine + Hydrogen sulfide <=> L-Cysteine + H2O (R00891, EC 4.2.1.22). Catalysed by cystathionine beta-synthase: amb1053, amb1847.
L-Serine <=> L-Cystathionine. L-Serine + L-Homocysteine <=> L-Cystathionine + H2O (R01290, EC 4.2.1.22). Catalysed by cystathionine beta-synthase: amb1053, amb1847.
L-Cystathionine <=> L-Homocysteine. L-Cystathionine + H2O <=> L-Homocysteine + Ammonia + Pyruvate (R01286, EC 4.4.1.13). Catalysed by cysteine-S-conjugate beta-lyase: amb1294.
L-Homocysteine <=> L-Methionine. 5-Methyltetrahydrofolate + L-Homocysteine <=> Tetrahydrofolate + L-Methionine (R00946, EC 2.1.1.13). Catalysed by 5-methyltetrahydrofolate--homocysteine methyltransferase: amb0429.
2-(2'-Methylthio)ethylmalic acid <=> 3-(2'-Methylthio)ethylmalic acid (R08620, EC 4.2.1.170). Catalysed by 3-isopropylmalate/(R)-2-methylmalate dehydratase large subunit: amb4067.
2-Oxo-5-methylthiopentanoic acid <=> Homomethionine. 2-Oxo-5-methylthiopentanoic acid + L-Amino acid <=> Homomethionine + 2-Oxo acid (R08622, EC 2.6.1.-). Catalysed by branched-chain amino acid aminotransferase: amb0551.
D-Glycerate <=> 2-Phospho-D-glycerate. D-Glycerate + ATP <=> 2-Phospho-D-glycerate + ADP (R08572, EC 2.7.1.165). Catalysed by glycerate 2-kinase: amb2288, amb3175.
2-Phospho-D-glycerate <=> Phosphoenolpyruvate. 2-Phospho-D-glycerate <=> Phosphoenolpyruvate + H2O (R00658, EC 4.2.1.11). Catalysed by enolase 1/2/3: amb1823.
2-Phospho-D-glycerate <=> 3-Phospho-D-glycerate (R01518, EC 5.4.2.11, 5.4.2.12). Catalysed by 2,3-bisphosphoglycerate-dependent phosphoglycerate mutase: amb1531; 2,3-bisphosphoglycerate-independent phosphoglycerate mutase: amb0305.
Ammonia <=> L-Glutamine. L-Glutamine + H2O <=> L-Glutamate + Ammonia (R00256, EC 3.5.1.2, 6.3.5.5). Catalysed by carbamoyl-phosphate synthase large subunit: amb0083, amb0702; carbamoyl-phosphate synthase small subunit: amb0701; phosphoribosylformylglycinamidine synthase subunit PurQ / glutaminase: amb2114.
L-Proline <=> (S)-1-Pyrroline-5-carboxylate. L-Proline + NAD+ <=> (S)-1-Pyrroline-5-carboxylate + NADH + H+ (R01248, EC 1.5.1.2). Catalysed by pyrroline-5-carboxylate reductase: amb0545.
L-Proline <=> (S)-1-Pyrroline-5-carboxylate. L-Proline + NADP+ <=> (S)-1-Pyrroline-5-carboxylate + NADPH + H+ (R01251, EC 1.5.1.2). Catalysed by pyrroline-5-carboxylate reductase: amb0545.
L-Proline <=> (S)-1-Pyrroline-5-carboxylate. L-Proline + Quinone <=> (S)-1-Pyrroline-5-carboxylate + Hydroquinone (R01253, EC 1.5.5.2). Catalysed by RHH-type transcriptional regulator, proline utilization regulon repressor / proline dehydrogenase / delta 1-pyrroline-5-carboxylate dehydrogenase: amb2507.
Links D-Glyceraldehyde and D-Glycerate. D-Glyceraldehyde + NAD+ + H2O <=> D-Glycerate + NADH + H+ (R01752, EC 1.2.1.3). Catalysed by aldehyde dehydrogenase (NAD+): amb2593, amb3595.
CDP-diacylglycerol <=> Phosphatidylserine. CDP-diacylglycerol + L-Serine <=> CMP + Phosphatidylserine (R01800, EC 2.7.8.8). Catalysed by CDP-diacylglycerol---serine O-phosphatidyltransferase: amb0603.
Phosphatidylserine <=> Phosphatidylethanolamine. Phosphatidylserine <=> Phosphatidylethanolamine + CO2 (R02055, EC 4.1.1.65). Catalysed by phosphatidylserine decarboxylase: amb0604.
Phosphatidate <=> CDP-diacylglycerol. CTP + Phosphatidate <=> Diphosphate + CDP-diacylglycerol (R01799, EC 2.7.7.41). Catalysed by phosphatidate cytidylyltransferase: amb2493.
Phosphatidate <=> 1-Acyl-sn-glycerol 3-phosphate. Phosphatidate + CoA <=> 1-Acyl-sn-glycerol 3-phosphate + Acyl-CoA (R02241, EC 2.3.1.51). Catalysed by 1-acyl-sn-glycerol-3-phosphate acyltransferase: amb4445.
ADP <=> ATP. ATP + NDP <=> ADP + Nucleoside triphosphate (R00331, EC 2.7.4.6). Catalysed by nucleoside-diphosphate kinase: amb3561.
L-Glutamate 5-semialdehyde <=> L-Glutamyl 5-phosphate. L-Glutamate 5-semialdehyde + Orthophosphate + NADP+ <=> L-Glutamyl 5-phosphate + NADPH + H+ (R03313, EC 1.2.1.41). Catalysed by glutamate-5-semialdehyde dehydrogenase: amb4082.
N-Acetyl-L-glutamate 5-semialdehyde <=> N-Acetyl-L-glutamate 5-phosphate. N-Acetyl-L-glutamate 5-semialdehyde + Orthophosphate + NADP+ <=> N-Acetyl-L-glutamate 5-phosphate + NADPH + H+ (R03443, EC 1.2.1.38). Catalysed by N-acetyl-gamma-glutamyl-phosphate reductase: amb1793.
L-Ornithine <=> Putrescine. L-Ornithine <=> Putrescine + CO2 (R00670, EC 4.1.1.17). Catalysed by ornithine decarboxylase: amb1101, amb1108, amb1388.
sn-Glycerol 3-phosphate <=> Glycerone phosphate. sn-Glycerol 3-phosphate + NAD+ <=> Glycerone phosphate + NADH + H+ (R00842, EC 1.1.1.94). Catalysed by glycerol-3-phosphate dehydrogenase (NAD(P)+): amb4006.
sn-Glycerol 3-phosphate <=> Glycerone phosphate. sn-Glycerol 3-phosphate + NADP+ <=> Glycerone phosphate + NADPH + H+ (R00844, EC 1.1.1.94). Catalysed by glycerol-3-phosphate dehydrogenase (NAD(P)+): amb4006.
sn-Glycerol 3-phosphate <=> 1-Acyl-sn-glycerol 3-phosphate. Acyl phosphate + sn-Glycerol 3-phosphate <=> 1-Acyl-sn-glycerol 3-phosphate + Orthophosphate (R12241, EC 2.3.1.275). Catalysed by acyl phosphate:glycerol-3-phosphate acyltransferase: amb3613.
D-Ribulose 5-phosphate <=> D-Xylulose 5-phosphate (R01529, EC 5.1.3.1). Catalysed by ribulose-phosphate 3-epimerase: amb1379.
2-Polyprenyl-6-methoxyphenol <=> 2-Polyprenyl-6-methoxy-1,4-benzoquinone. 2-Polyprenyl-6-methoxyphenol + Oxygen <=> 2-Polyprenyl-6-methoxy-1,4-benzoquinone + H2O (R08773, EC 1.14.13.-). Catalysed by 2-octaprenyl-6-methoxyphenol hydroxylase: amb0012.
2-Polyprenyl-6-methoxy-1,4-benzoquinone <=> 2-Polyprenyl-3-methyl-6-methoxy-1,4-benzoquinone. 2-Polyprenyl-6-methoxy-1,4-benzoquinone + S-Adenosyl-L-methionine <=> 2-Polyprenyl-3-methyl-6-methoxy-1,4-benzoquinone + S-Adenosyl-L-homocysteine (R08774). Catalysed by demethylmenaquinone methyltransferase / 2-methoxy-6-polyprenyl-1,4-benzoquinol methylase: amb0631.
2-Polyprenyl-3-methyl-6-methoxy-1,4-benzoquinone <=> 2-Polyprenyl-3-methyl-5-hydroxy-6-methoxy-1,4-benzoquinone. 2-Polyprenyl-3-methyl-6-methoxy-1,4-benzoquinone + Reduced acceptor + Oxygen <=> 2-Polyprenyl-3-methyl-5-hydroxy-6-methoxy-1,4-benzoquinone + Acceptor + H2O (R08775, EC 1.14.13.-). Catalysed by 3-demethoxyubiquinol 3-hydroxylase: amb1532.
D-Fructose 6-phosphate <=> D-Fructose 1,6-bisphosphate. ATP + D-Fructose 6-phosphate <=> ADP + D-Fructose 1,6-bisphosphate (R00756, EC 2.7.1.11). Catalysed by ATP-dependent phosphofructokinase / diphosphate-dependent phosphofructokinase: amb2301, amb4075.
D-Fructose 1,6-bisphosphate <=> Glycerone phosphate + D-Glyceraldehyde 3-phosphate (R01068, EC 4.1.2.13). Catalysed by fructose-bisphosphate aldolase, class II: amb1380.
D-Glyceraldehyde 3-phosphate <=> Glycerone phosphate (R01015, EC 5.3.1.1). Catalysed by triosephosphate isomerase (TIM): amb1819.
D-Glyceraldehyde 3-phosphate <=> 3-Phospho-D-glyceroyl phosphate. D-Glyceraldehyde 3-phosphate + Orthophosphate + NAD+ <=> 3-Phospho-D-glyceroyl phosphate + NADH + H+ (R01061, EC 1.2.1.12). Catalysed by glyceraldehyde 3-phosphate dehydrogenase (phosphorylating): amb0512.
D-Glyceraldehyde 3-phosphate + D-Fructose 6-phosphate <=> D-Erythrose 4-phosphate + D-Xylulose 5-phosphate. D-Fructose 6-phosphate + D-Glyceraldehyde 3-phosphate <=> D-Erythrose 4-phosphate + D-Xylulose 5-phosphate (R01067, EC 2.2.1.1). Catalysed by transketolase: amb0066, amb0067, amb1381.
D-Glyceraldehyde 3-phosphate + Sedoheptulose 7-phosphate <=> D-Xylulose 5-phosphate + D-Ribose 5-phosphate. Sedoheptulose 7-phosphate + D-Glyceraldehyde 3-phosphate <=> D-Ribose 5-phosphate + D-Xylulose 5-phosphate (R01641, EC 2.2.1.1). Catalysed by transketolase: amb0066, amb0067, amb1381.
D-Ribose 5-phosphate <=> 5-Phospho-alpha-D-ribose 1-diphosphate. ATP + D-Ribose 5-phosphate <=> AMP + 5-Phospho-alpha-D-ribose 1-diphosphate (R01049, EC 2.7.6.1). Catalysed by ribose-phosphate pyrophosphokinase: amb0590.
D-Ribose 5-phosphate <=> D-Ribulose 5-phosphate (R01056, EC 5.3.1.6). Catalysed by ribose 5-phosphate isomerase B: amb2338.
D-Fructose 6-phosphate <=> D-Fructose 1,6-bisphosphate. D-Fructose 1,6-bisphosphate + H2O <=> D-Fructose 6-phosphate + Orthophosphate (R00762, EC 3.1.3.11). Catalysed by fructose-1,6-bisphosphatase II: amb1382; fructose-1,6-bisphosphatase I: amb2661; fructose-1,6-bisphosphatase II / sedoheptulose-1,7-bisphosphatase: amb3729.
D-Fructose 6-phosphate <=> D-Fructose 1,6-bisphosphate. Diphosphate + D-Fructose 6-phosphate <=> Orthophosphate + D-Fructose 1,6-bisphosphate (R00764, EC 2.7.1.90). Catalysed by ATP-dependent phosphofructokinase / diphosphate-dependent phosphofructokinase: amb2301, amb4075.
2-Oxoadipate <=> Glutaryl-CoA. 2-Oxoadipate + CoA + NAD+ <=> Glutaryl-CoA + CO2 + NADH + H+ (R01933, EC 1.2.1.-). Catalysed by dihydrolipoyl dehydrogenase: amb2321, amb3963; 2-oxoglutarate dehydrogenase E2 component (dihydrolipoamide succinyltransferase): amb3962.
Glutaryl-CoA <=> Crotonoyl-CoA. Glutaryl-CoA + Electron-transferring flavoprotein <=> Crotonoyl-CoA + Reduced electron-transferring flavoprotein + CO2 (R02488, EC 1.3.8.6). Catalysed by glutaryl-CoA dehydrogenase: amb3231.
Indole <=> L-Tryptophan. L-Serine + Indole <=> L-Tryptophan + H2O (R00674, EC 4.2.1.20). Catalysed by tryptophan synthase alpha chain: amb4011; tryptophan synthase beta chain: amb4010; tryptophan synthase beta chain: amb1787.
Agmatine <=> Putrescine. Agmatine + H2O <=> Putrescine + Urea (R01157, EC 3.5.3.11). Catalysed by agmatinase: amb1100.
Propanoyl-CoA <=> (S)-Methylmalonyl-CoA. ATP + Propanoyl-CoA + HCO3- <=> ADP + Orthophosphate + (S)-Methylmalonyl-CoA (R01859, EC 6.4.1.3). Catalysed by propionyl-CoA carboxylase alpha subunit: amb4242; propionyl-CoA carboxylase beta subunit: amb4243.
Prephenate <=> 3-(4-Hydroxyphenyl)pyruvate. Prephenate + NAD+ <=> 3-(4-Hydroxyphenyl)pyruvate + CO2 + NADH + H+ (R01728, EC 1.3.1.12). Catalysed by cyclohexadieny/prephenate dehydrogenase: amb3975.
Isocitrate <=> Oxalosuccinate. Isocitrate + NADP+ <=> Oxalosuccinate + NADPH + H+ (R01899, EC 1.1.1.42). Catalysed by isocitrate dehydrogenase: amb0607, amb0608.
Oxalosuccinate <=> 2-Oxoglutarate. Oxalosuccinate <=> 2-Oxoglutarate + CO2 (R00268, EC 1.1.1.42). Catalysed by isocitrate dehydrogenase: amb0607, amb0608.
(S)-Malate <=> Fumarate. (S)-Malate <=> Fumarate + H2O (R01082, EC 4.2.1.2). Catalysed by fumarate hydratase, class I: amb1331; fumarate hydratase, class II: amb3650.
D-Glucose 1-phosphate <=> alpha-D-Glucose 6-phosphate (R00959, EC 5.4.2.2). Catalysed by phosphoglucomutase: amb0574.
alpha-D-Glucose 6-phosphate <=> beta-D-Glucose 6-phosphate (R02739, EC 5.3.1.9). Catalysed by glucose-6-phosphate isomerase: amb4414.
alpha-D-Glucose 6-phosphate <=> beta-D-Fructose 6-phosphate (R02740, EC 5.3.1.9). Catalysed by glucose-6-phosphate isomerase: amb4414.
alpha-D-Glucose 6-phosphate <=> D-Fructose 6-phosphate (R13199, EC 5.3.1.9). Catalysed by glucose-6-phosphate isomerase: amb4414.
D-Glucose 1-phosphate <=> D-Glucose 6-phosphate (R08639, EC 5.4.2.2). Catalysed by phosphoglucomutase: amb0574.
D-Glucose 6-phosphate <=> D-Glucose. ATP + D-Glucose <=> ADP + D-Glucose 6-phosphate (R00299, EC 2.7.1.2). Catalysed by glucokinase: amb2112.
D-Glucose 6-phosphate <=> D-Fructose 6-phosphate (R00771, EC 5.3.1.9). Catalysed by glucose-6-phosphate isomerase: amb4414.
1D-myo-Inositol 3-phosphate <=> myo-Inositol. 1D-myo-Inositol 3-phosphate + H2O <=> myo-Inositol + Orthophosphate (R01187, EC 3.1.3.25). Catalysed by myo-inositol-1(or 4)-monophosphatase: amb1286.
Starch <=> D-Glucose 1-phosphate. Starch + Orthophosphate <=> Amylose + D-Glucose 1-phosphate (R02111, EC 2.4.1.1). Catalysed by glycogen phosphorylase: amb3062; 4-alpha-glucanotransferase: amb3063.
L-Homoserine <=> O-Succinyl-L-homoserine. Succinyl-CoA + L-Homoserine <=> CoA + O-Succinyl-L-homoserine (R01777, EC 2.3.1.46). Catalysed by homoserine O-acetyltransferase/O-succinyltransferase: amb3972.
Succinate <=> Succinyl-CoA. ATP + Succinate + CoA <=> ADP + Orthophosphate + Succinyl-CoA (R00405, EC 6.2.1.5). Catalysed by succinyl-CoA synthetase alpha subunit: amb3959; succinyl-CoA synthetase beta subunit: amb3958.
Succinate <=> Fumarate. Quinone + Succinate <=> Hydroquinone + Fumarate (R02164, EC 1.3.5.1). Catalysed by succinate dehydrogenase flavoprotein subunit: amb3952; succinate dehydrogenase iron-sulfur subunit: amb3953; succinate dehydrogenase cytochrome b subunit: amb3950; succinate dehydrogenase membrane anchor subunit: amb3951.
Succinate <=> Succinyl-CoA. Succinyl-CoA + Acetate <=> Acetyl-CoA + Succinate (R10343, EC 2.8.3.18). Catalysed by succinyl-CoA:acetate CoA-transferase: amb1383.
Penicillin <=> 6-Aminopenicillanate. Penicillin + H2O <=> Carboxylate + 6-Aminopenicillanate (R02170, EC 3.5.1.11). Catalysed by penicillin G amidase: amb2576.
Fe-coproporphyrin III <=> Coproporphyrin III. Fe-coproporphyrin III + 2 H+ <=> Coproporphyrin III + Fe2+ (R11329, EC 4.99.1.9). Catalysed by protoporphyrin/coproporphyrin ferrochelatase: amb4551.
Aminofructose 6-phosphate <=> Iminoerythrose 4-phosphate. Aminofructose 6-phosphate + D-Ribose 5-phosphate <=> Iminoerythrose 4-phosphate + Sedoheptulose 7-phosphate (R06590, EC 2.2.1.1). Catalysed by transketolase: amb0066, amb0067, amb1381.
AMP <=> ADP. ATP + AMP <=> 2 ADP (R00127, EC 2.7.4.3). Catalysed by adenylate kinase: amb3110.
IMP <=> 1-(5'-Phosphoribosyl)-5-formamido-4-imidazolecarboxamide. IMP + H2O <=> 1-(5'-Phosphoribosyl)-5-formamido-4-imidazolecarboxamide (R01127, EC 3.5.4.10). Catalysed by phosphoribosylaminoimidazolecarboxamide formyltransferase / IMP cyclohydrolase: amb0100.
IMP <=> Xanthosine 5'-phosphate. IMP + NAD+ + H2O <=> Xanthosine 5'-phosphate + NADH + H+ (R01130, EC 1.1.1.205). Catalysed by IMP dehydrogenase: amb3781.
Xanthosine 5'-phosphate <=> Xanthine. Xanthosine 5'-phosphate + Diphosphate <=> Xanthine + 5-Phospho-alpha-D-ribose 1-diphosphate (R02142, EC 2.4.2.22). Catalysed by xanthine phosphoribosyltransferase: amb4308.
Xanthosine 5'-phosphate <=> Xanthosine. Xanthosine 5'-phosphate + H2O <=> Xanthosine + Orthophosphate (R02719, EC 3.1.3.5). Catalysed by 5'/3'-nucleotidase: amb2520.
Sulfate <=> Adenylyl sulfate. ATP + Sulfate <=> Diphosphate + Adenylyl sulfate (R00529, EC 2.7.7.4). Catalysed by bifunctional enzyme CysN/CysC: amb2212; sulfate adenylyltransferase subunit 2: amb2211.
L-Asparagine <=> L-Aspartate. ATP + L-Aspartate + L-Glutamine + H2O <=> AMP + Diphosphate + L-Asparagine + L-Glutamate (R00578, EC 6.3.5.4). Catalysed by asparagine synthase (glutamine-hydrolysing): amb0042, amb0105, amb0119, amb1266, amb1462, amb4020.
N-Acetylornithine <=> L-Ornithine. N-Acetylornithine + H2O <=> Acetate + L-Ornithine (R00669, EC 3.5.1.16). Catalysed by acetylornithine deacetylase: amb2375.
5-Phosphoribosylamine <=> 5-Phospho-alpha-D-ribose 1-diphosphate. 5-Phosphoribosylamine + Diphosphate + L-Glutamate <=> L-Glutamine + 5-Phospho-alpha-D-ribose 1-diphosphate + H2O (R01072, EC 2.4.2.14). Catalysed by amidophosphoribosyltransferase: amb2089.
L-Leucine <=> 4-Methyl-2-oxopentanoate. L-Leucine + 2-Oxoglutarate <=> 4-Methyl-2-oxopentanoate + L-Glutamate (R01090, EC 2.6.1.42). Catalysed by branched-chain amino acid aminotransferase: amb0551.
Butanoyl-CoA <=> Crotonoyl-CoA. Butanoyl-CoA + FAD <=> FADH2 + Crotonoyl-CoA (R01175, EC 1.3.8.1). Catalysed by butyryl-CoA dehydrogenase: amb3599.
beta-D-Glucose <=> beta-D-Glucose 6-phosphate. ATP + beta-D-Glucose <=> ADP + beta-D-Glucose 6-phosphate (R01600, EC 2.7.1.2). Catalysed by glucokinase: amb2112.
Apo-[acyl-carrier protein] <=> Acyl-carrier protein. CoA + Apo-[acyl-carrier protein] <=> Adenosine 3',5'-bisphosphate + Acyl-carrier protein (R01625, EC 2.7.8.7). Catalysed by holo-[acyl-carrier protein] synthase: amb2256.
alpha-D-Glucose <=> alpha-D-Glucose 6-phosphate. ATP + alpha-D-Glucose <=> ADP + alpha-D-Glucose 6-phosphate (R01786, EC 2.7.1.2). Catalysed by glucokinase: amb2112.
N-Acetylornithine <=> N-Acetyl-L-glutamate 5-semialdehyde. N-Acetylornithine + 2-Oxoglutarate <=> N-Acetyl-L-glutamate 5-semialdehyde + L-Glutamate (R02283, EC 2.6.1.11). Catalysed by acetylornithine/N-succinyldiaminopimelate aminotransferase: amb0316, amb0812.
Prunasin <=> Mandelonitrile. Prunasin + H2O <=> Mandelonitrile + D-Glucose (R02558, EC 3.2.1.21). Catalysed by beta-glucosidase: amb0219, amb2230.
Prunasin <=> Amygdalin. Prunasin + D-Glucose <=> Amygdalin + H2O (R02985, EC 3.2.1.21). Catalysed by beta-glucosidase: amb0219, amb2230.
(S)-3-Hydroxybutanoyl-CoA <=> Crotonoyl-CoA. (S)-3-Hydroxybutanoyl-CoA <=> Crotonoyl-CoA + H2O (R03026, EC 4.2.1.150, 4.2.1.17). Catalysed by enoyl-CoA hydratase: amb0634, amb2597; short-chain-enoyl-CoA hydratase: amb2591.
(S)-2-Methylbutanoyl-CoA <=> 2-Methylbut-2-enoyl-CoA. (S)-2-Methylbutanoyl-CoA + Acceptor <=> 2-Methylbut-2-enoyl-CoA + Reduced acceptor (R03172, EC 1.3.8.1). Catalysed by butyryl-CoA dehydrogenase: amb3599.
5'-Phosphoribosylglycinamide <=> 5'-Phosphoribosyl-N-formylglycinamide. 10-Formyltetrahydrofolate + 5'-Phosphoribosylglycinamide <=> Tetrahydrofolate + 5'-Phosphoribosyl-N-formylglycinamide (R04325, EC 2.1.2.2). Catalysed by phosphoribosylglycinamide formyltransferase 1: amb2847.
5'-Phosphoribosyl-N-formylglycinamide <=> 2-(Formamido)-N1-(5'-phosphoribosyl)acetamidine. ATP + 5'-Phosphoribosyl-N-formylglycinamide + L-Glutamine + H2O <=> ADP + Orthophosphate + 2-(Formamido)-N1-(5'-phosphoribosyl)acetamidine + L-Glutamate (R04463, EC 6.3.5.3). Catalysed by phosphoribosylformylglycinamidine synthase subunit PurS: amb1540; phosphoribosylformylglycinamidine synthase subunit PurQ / glutaminase: amb2114; phosphoribosylformylglycinamidine synthase subunit PurL: amb2115.
2-(Formamido)-N1-(5'-phosphoribosyl)acetamidine <=> Aminoimidazole ribotide. ATP + 2-(Formamido)-N1-(5'-phosphoribosyl)acetamidine <=> ADP + Orthophosphate + Aminoimidazole ribotide (R04208, EC 6.3.3.1). Catalysed by phosphoribosylformylglycinamidine cyclo-ligase: amb2846.
Aminoimidazole ribotide <=> 5-Carboxyamino-1-(5-phospho-D-ribosyl)imidazole. ATP + Aminoimidazole ribotide + HCO3- <=> ADP + Orthophosphate + 5-Carboxyamino-1-(5-phospho-D-ribosyl)imidazole (R07404, EC 6.3.4.18). Catalysed by 5-(carboxyamino)imidazole ribonucleotide synthase: amb2201.
5-Carboxyamino-1-(5-phospho-D-ribosyl)imidazole <=> 1-(5-Phospho-D-ribosyl)-5-amino-4-imidazolecarboxylate (R07405, EC 5.4.99.18). Catalysed by 5-(carboxyamino)imidazole ribonucleotide mutase: amb2202.
1-(5-Phospho-D-ribosyl)-5-amino-4-imidazolecarboxylate <=> 1-(5'-Phosphoribosyl)-5-amino-4-(N-succinocarboxamide)-imidazole. ATP + 1-(5-Phospho-D-ribosyl)-5-amino-4-imidazolecarboxylate + L-Aspartate <=> ADP + Orthophosphate + 1-(5'-Phosphoribosyl)-5-amino-4-(N-succinocarboxamide)-imidazole (R04591, EC 6.3.2.6). Catalysed by phosphoribosylaminoimidazole-succinocarboxamide synthase: amb1539, amb2031.
1-(5'-Phosphoribosyl)-5-amino-4-(N-succinocarboxamide)-imidazole <=> 1-(5'-Phosphoribosyl)-5-amino-4-imidazolecarboxamide. 1-(5'-Phosphoribosyl)-5-amino-4-(N-succinocarboxamide)-imidazole <=> Fumarate + 1-(5'-Phosphoribosyl)-5-amino-4-imidazolecarboxamide (R04559, EC 4.3.2.2). Catalysed by adenylosuccinate lyase: amb3052.
1-(5'-Phosphoribosyl)-5-amino-4-imidazolecarboxamide <=> 1-(5'-Phosphoribosyl)-5-formamido-4-imidazolecarboxamide. 10-Formyltetrahydrofolate + 1-(5'-Phosphoribosyl)-5-amino-4-imidazolecarboxamide <=> Tetrahydrofolate + 1-(5'-Phosphoribosyl)-5-formamido-4-imidazolecarboxamide (R04560, EC 2.1.2.3). Catalysed by phosphoribosylaminoimidazolecarboxamide formyltransferase / IMP cyclohydrolase: amb0100.
(2S,3S)-3-Hydroxy-2-methylbutanoyl-CoA <=> 2-Methylbut-2-enoyl-CoA. (2S,3S)-3-Hydroxy-2-methylbutanoyl-CoA <=> 2-Methylbut-2-enoyl-CoA + H2O (R04204, EC 4.2.1.17). Catalysed by enoyl-CoA hydratase: amb0634, amb2597.
2-Octaprenyl-6-methoxy-1,4-benzoquinone <=> 2-Octaprenyl-3-methyl-6-methoxy-1,4-benzoquinone. 2-Octaprenyl-6-methoxy-1,4-benzoquinone + S-Adenosyl-L-methionine <=> 2-Octaprenyl-3-methyl-6-methoxy-1,4-benzoquinone + S-Adenosyl-L-homocysteine (R04990). Catalysed by demethylmenaquinone methyltransferase / 2-methoxy-6-polyprenyl-1,4-benzoquinol methylase: amb0631.
2-Octaprenyl-3-methyl-5-hydroxy-6-methoxy-1,4-benzoquinone <=> Ubiquinone-8. 2-Octaprenyl-3-methyl-5-hydroxy-6-methoxy-1,4-benzoquinone + S-Adenosyl-L-methionine <=> Ubiquinone-8 + S-Adenosyl-L-homocysteine (R05614, EC 2.1.1.64). Catalysed by 2-polyprenyl-6-hydroxyphenyl methylase / 3-demethylubiquinone-9 3-methyltransferase: amb1611.
Diplopterol <=> Squalene. Squalene + H2O <=> Diplopterol (R07323, EC 4.2.1.129). Catalysed by squalene-hopene/tetraprenyl-beta-curcumene cyclase: amb1367.
Dihydro-heme d1 <=> Heme d1. Dihydro-heme d1 + Acceptor <=> Heme d1 + Reduced acceptor (R12698). Catalysed by dihydro-heme d1 dehydrogenase: amb1408.
UDP-glucose <=> D-Glucose 1-phosphate. UTP + D-Glucose 1-phosphate <=> Diphosphate + UDP-glucose (R00289, EC 2.7.7.9). Catalysed by UTP--glucose-1-phosphate uridylyltransferase: amb0577, amb4451.
D-Fructose <=> D-Fructose 6-phosphate. ATP + D-Fructose <=> ADP + D-Fructose 6-phosphate (R00760, EC 2.7.1.4). Catalysed by fructokinase: amb2976.
(S)-3-Methyl-2-oxopentanoic acid + Enzyme N6-(lipoyl)lysine <=> [Dihydrolipoyllysine-residue (2-methylpropanoyl)transferase] S-(2-methylbutanoyl)dihydrolipoyllysine + CO2 (R04225, EC 1.2.4.4). Catalysed by 2-oxoisovalerate dehydrogenase E1 component: amb0073.
Prephytoene diphosphate <=> all-trans-Phytoene + Diphosphate (R07270, EC 2.5.1.32). Catalysed by 15-cis-phytoene synthase: amb2508.
Enzyme N6-(dihydrolipoyl)lysine + NAD+ <=> Enzyme N6-(lipoyl)lysine + NADH + H+ (R07618, EC 1.8.1.4). Catalysed by dihydrolipoyl dehydrogenase: amb2321, amb3963.

[Other genes on the map]
amb2266: homospermidine synthase [K00808; EC 2.5.1.44]
amb2649: Phosphoenolpyruvate synthase/pyruvate phosphate dikinase [K01006; EC 2.7.9.1]
amb2353: Fatty acid/phospholipid biosynthesis enzyme [K03621; EC 2.3.1.274]
amb0492: Putative lipid carrier protein [K24843]

[Modules complete in this genome]
Valine/isoleucine biosynthesis, pyruvate => valine / 2-oxobutanoate => isoleucine (M00019)
Cysteine biosynthesis, serine => cysteine (M00021)
Shikimate pathway, phosphoenolpyruvate + erythrose-4P => chorismate (M00022)
Tryptophan biosynthesis, chorismate => tryptophan (M00023)
Histidine biosynthesis, PRPP => histidine (M00026)
Pantothenate biosynthesis, valine/L-aspartate => pantothenate (M00119)
Threonine biosynthesis, aspartate => homoserine => threonine (M00018)
Leucine biosynthesis, 2-oxoisovalerate => 2-oxoisocaproate (M00432)
dTDP-L-Rha biosynthesis, Glc-1P => dTDP-L-Rha (M00793)

[Related pathways]
Glycolysis / Gluconeogenesis; Citrate cycle (TCA cycle); Pentose phosphate pathway; Ascorbate and aldarate metabolism; Ubiquinone and other terpenoid-quinone biosynthesis; Arginine biosynthesis; Purine metabolism; Alanine, aspartate and glutamate metabolism; Glycine, serine and threonine metabolism; Monobactam biosynthesis; Cysteine and methionine metabolism; Valine, leucine and isoleucine degradation; Valine, leucine and isoleucine biosynthesis; Lysine biosynthesis; Carbapenem biosynthesis; Histidine metabolism; Tryptophan metabolism; Phenylalanine, tyrosine and tryptophan biosynthesis; Novobiocin biosynthesis; Cyanoamino acid metabolism; Starch and sucrose metabolism; Streptomycin biosynthesis; Polyketide sugar unit biosynthesis; Acarbose and validamycin biosynthesis; Glycerophospholipid metabolism; alpha-Linolenic acid metabolism; Glyoxylate and dicarboxylate metabolism; Butanoate metabolism; Riboflavin metabolism; Pantothenate and CoA biosynthesis; Porphyrin metabolism; Terpenoid backbone biosynthesis; Carotenoid biosynthesis; Sesquiterpenoid and triterpenoid biosynthesis; Biosynthesis of various plant secondary metabolites
